Cardiolipin Biosynthesis CL(22:6(4Z,7Z,10Z,13Z,16Z,19Z)/22:5(7Z,10Z,13Z,16Z,19Z)/22:5(4Z,7Z,10Z,13Z,16Z)/14:0) (SMP0255681)

Organism: Homo sapiens
Category: Metabolite Pathway / Metabolic

Summary
Cardiolipin (CL) is an important component of the inner mitochondrial membrane where it constitutes about 20% of the total lipid composition. It is essential for the optimal function of numerous enzymes that are involved in mitochondrial energy metabolism (Wikipedia). Cardiolipin biosynthesis occurs mainly in the mitochondria, but there also exists an alternative synthesis route for CDP-diacylglycerol that takes place in the endoplasmic reticulum. This second route may supplement this pathway. All membrane-localized enzymes are coloured dark green in the image. First, dihydroxyacetone phosphate (or glycerone phosphate) from glycolysis is used by the cytosolic enzyme glycerol-3-phosphate dehydrogenase [NAD(+)] to synthesize sn-glycerol 3-phosphate. Second, the mitochondrial outer membrane enzyme glycerol-3-phosphate acyltransferase esterifies an acyl-group to the sn-1 position of sn-glycerol 3-phosphate to form 1-acyl-sn-glycerol 3-phosphate (lysophosphatidic acid or LPA). Third, the enzyme 1-acyl-sn-glycerol-3-phosphate acyltransferase converts LPA into phosphatidic acid (PA or 1,2-diacyl-sn-glycerol 3-phosphate) by esterifying an acyl-group to the sn-2 position of the glycerol backbone. PA is then transferred to the inner mitochondrial membrane to continue cardiolipin synthesis. Fourth, magnesium-dependent phosphatidate cytidylyltransferase catalyzes the conversion of PA into CDP-diacylglycerol. Fifth, CDP-diacylglycerol--glycerol-3-phosphate 3-phosphatidyltransferase synthesizes phosphatidylglycerophosphate (PGP). Sixth, phosphatidylglycerophosphatase and protein-tyrosine phosphatase dephosphorylates PGP to form phosphatidylglycerol (PG). Last, cardiolipin synthase catalyzes the synthesis of cardiolipin by transferring a phosphatidyl group from a second CDP-diacylglycerol to PG. It requires a divalent metal cation cofactor.

Reactions among these elements
1. Dihydroxyacetone phosphate + NADH => Glycerol 3-phosphate + NAD; catalyst: Glycerol-3-phosphate dehydrogenase [NAD(+)], cytoplasmic (GPD1)
2. Docosahexaenoyl-CoA + Glycerol 3-phosphate => Coenzyme A + LysoPA(22:6(4Z,7Z,10Z,13Z,16Z,19Z)/0:0); catalyst: Glycerol-3-phosphate acyltransferase (GPAM)
3. LysoPA(22:6(4Z,7Z,10Z,13Z,16Z,19Z)/0:0) + Clupanodonoyl-CoA => PA(22:6(4Z,7Z,10Z,13Z,16Z,19Z)/22:5(7Z,10Z,13Z,16Z,19Z)) + Coenzyme A; catalyst: 1-Acyl-sn-glycerol-3-phosphate acyltransferase epsilon (AGPAT5)
4. Cytidine triphosphate + PA(22:6(4Z,7Z,10Z,13Z,16Z,19Z)/22:5(7Z,10Z,13Z,16Z,19Z)) => Pyrophosphate + CDP-DG(22:6(4Z,7Z,10Z,13Z,16Z,19Z)/22:5(7Z,10Z,13Z,16Z,19Z)); catalyst: Phosphatidate cytidylyltransferase 2 (CDS2)
5. CDP-DG(22:6(4Z,7Z,10Z,13Z,16Z,19Z)/22:5(7Z,10Z,13Z,16Z,19Z)) + Glycerol 3-phosphate => PGP(22:6(4Z,7Z,10Z,13Z,16Z,19Z)/22:5(7Z,10Z,13Z,16Z,19Z)) + Cytidine monophosphate; catalyst: CDP-diacylglycerol--glycerol-3-phosphate 3-phosphatidyltransferase, mitochondrial (PGS1)

Proteins
Glycerol-3-phosphate dehydrogenase [NAD(+)], cytoplasmic (GPD1, P21695); 1-Acyl-sn-glycerol-3-phosphate acyltransferase epsilon (AGPAT5, Q9NUQ2); Phosphatidate cytidylyltransferase 2 (CDS2, O95674); CDP-diacylglycerol--glycerol-3-phosphate 3-phosphatidyltransferase, mitochondrial (PGS1, Q32NB8); Phosphatidylglycerophosphatase and protein-tyrosine phosphatase 1 (PTPMT1, Q8WUK0); Cardiolipin synthase (CRLS1, Q9UJA2); Glycerol-3-phosphate acyltransferase

Genes in the diagram
GPAM

Metabolites
CDP-DG(22:6(4Z,7Z,10Z,13Z,16Z,19Z)/22:5(7Z,10Z,13Z,16Z,19Z)); Clupanodonoyl-CoA; Coenzyme A; Cytidine monophosphate; Cytidine triphosphate; Dihydroxyacetone phosphate; Docosahexaenoyl-CoA; Glycerol 3-phosphate; Hydrogen Ion; LysoPA(22:6(4Z,7Z,10Z,13Z,16Z,19Z)/0:0); NAD; NADH; PA(22:6(4Z,7Z,10Z,13Z,16Z,19Z)/22:5(7Z,10Z,13Z,16Z,19Z)); PG(16:0/16:0); PGP(22:6(4Z,7Z,10Z,13Z,16Z,19Z)/22:5(7Z,10Z,13Z,16Z,19Z)); Phosphate; Pyrophosphate; Water

References
PMID 16678169, PMID 21173190, PMID 22409430, PMID 16460752, PMID 24549054, PMID 7772607, PMID 14702039, PMID 17974005